Glycolysis / Gluconeogenesis in Dialister invisus (metagenomic species pangenome msp_0212)
Subsystem of Gut microbiome atlas model msp_0212, a genome-scale metabolic model of Dialister invisus (metagenomic species pangenome msp_0212). It holds 16 reactions.
The model file names no subsystems; reactions are grouped by the subsystem or pathway that their identifiers have in BiGG, VMH, KEGG or MetaCyc, so a group may be only a fragment of its pathway.

1. pyruvate:thiamin diphosphate acetaldehydetransferase, EC 1.2.4.1, 2.2.1.6, 4.1.1.1
   Pyruvate + TPP + H+ → CO2 + 2-Hydroxyethyl-ThPP  (cytosol)

2. ATP:oxaloacetate carboxy-lyase (transphosphorylating), EC 4.1.1.49
   ATP + Oxaloacetate + H+ → ADP + CO2 + Phosphoenolpyruvate  (cytosol)

3. 2-Phospho-D-glycerate hydro-lyase, EC 4.2.1.11
   2-Phospho-D-glycerate ⇌ H2O + Phosphoenolpyruvate  (cytosol)

4. (S)-Lactate:NAD+ oxidoreductase, EC 1.1.1.27
   NADH + Pyruvate + H+ → NAD + L-Lactate  (cytosol)

5. Ethanol:NADP+ oxidoreductase, EC 1.1.1.2, 1.1.1.71
   NADP + Ethanol ⇌ NADPH + H+ + Acetaldehyde  (cytosol)

6. Acetaldehyde:NAD+ oxidoreductase, EC 1.2.1.3, 1.2.1.5
   H2O + NAD + Acetaldehyde → NADH + Acetate + 2 H+  (cytosol)

7. Acetaldehyde:NADP+ oxidoreductase, EC 1.2.1.3, 1.2.1.5, 1.2.1.4
   H2O + NADP + Acetaldehyde → NADPH + Acetate + 2 H+  (cytosol)

8. Ethanol:NAD+ oxidoreductase, EC 1.1.1.1, 1.1.1.71
   NAD + Ethanol ⇌ NADH + H+ + Acetaldehyde  (cytosol)

9. alpha-D-Glucose 1-phosphate 1,6-phosphomutase, EC 5.4.2.2, 5.4.2.5
   Glucose-1-phosphate ⇌ D-glucose-6-phosphate  (cytosol)

10. alpha-D-Glucose 6-phosphate ketol-isomerase, EC 5.1.3.15, 5.3.1.9
   D-glucose-6-phosphate ⇌ beta-D-Glucose 6-phosphate  (cytosol)

11. beta-D-Glucose 6-phosphate ketol-isomerase, EC 5.3.1.9
   beta-D-Glucose 6-phosphate ⇌ D-fructose-6-phosphate  (cytosol)

12. D-Glyceraldehyde-3-phosphate ketol-isomerase, EC 5.3.1.1
   Glyceraldehyde3-phosphate ⇌ Glycerone-phosphate  (cytosol)

13. D-Glyceraldehyde-3-phosphate:NAD+ oxidoreductase(phosphorylating), EC 1.2.1.12, 1.2.1.13, 1.2.1.59
   NAD + Phosphate + Glyceraldehyde3-phosphate ⇌ NADH + 1,3-Bisphospho-D-glycerate  (cytosol)

14. ATP:3-phospho-D-glycerate 1-phosphotransferase, EC 2.7.2.3
   ADP + 1,3-Bisphospho-D-glycerate → ATP + H+ + 3-Phosphoglycerate  (cytosol)

15. 2-Phospho-D-glycerate 2,3-phosphomutase, EC 5.4.2.1, 5.4.2.4
   2-Phospho-D-glycerate ⇌ 3-Phosphoglycerate  (cytosol)

16. pyruvate:ferredoxin 2-oxidoreductase (CoA-acetylating), EC 1.2.7.1
   CoA + Pyruvate + 2 Oxidizedferredoxin → CO2 + Acetyl-CoA + 2 H+ + 2 Reducedferredoxin  (cytosol)